Central Metabolism in an organism or community that the file does not name
Subsystem of C3M10 (sirno/niche_expansion_data), a genome-scale metabolic model of an organism or community that the file does not name. It holds 5 reactions and 7 genes.
The model file names no subsystems; reactions are grouped by the subsystem or pathway that their identifiers have in BiGG, VMH, KEGG or MetaCyc, so a group may be only a fragment of its pathway.

1. Glycerol-3-phosphate dehydrogenase (FAD) (G3PD), EC 1.1.99.5
   Flavin adenine dinucleotide oxidized + Glycerol 3-phosphate -> Dihydroxyacetone phosphate + Flavin adenine dinucleotide reduced  (cytosol)
   Genes: SEED_fig_6666666_304727_peg_459

2. Gamma-hydroxybutyrate dehydrogenase (NADPH) (GHBDHy), EC 1.1.1.-, 1.1.1.
   H+ + Nicotinamide adenine dinucleotide phosphate - reduced + Succinic semialdehyde <-> Gamma-hydroxybutyrate + Nicotinamide adenine dinucleotide phosphate  (cytosol)
   Genes: SEED_fig_6666666_304727_peg_869

3. Inositol 2-dehydrogenase (INS2D), EC 1.1.1.18
   Myo-Inositol + Nicotinamide adenine dinucleotide -> H+ + Nicotinamide adenine dinucleotide - reduced + 2-Inosose  (cytosol)
   Genes: SEED_fig_6666666_304727_peg_2796

4. 3-oxoacid CoA-transferase (Succinyl-CoA: acetoacetate) (OCOAT1), EC 2.8.3.5
   Acetoacetate + Succinyl-CoA -> Acetoacetyl-CoA + Succinate  (cytosol)
   Genes: SEED_fig_6666666_304727_peg_2715 or SEED_fig_6666666_304727_peg_2716 or (SEED_fig_6666666_304727_peg_2715 and SEED_fig_6666666_304727_peg_2716) or (SEED_fig_6666666_304727_peg_2715 and SEED_fig_6666666_304727_peg_553)

5. Pyruvate,phosphate dikinase. (PPDK), EC 2.7.9.1
   ATP + Phosphate + Pyruvate -> AMP + H+ + Phosphoenolpyruvate + Diphosphate  (cytosol)
   Genes: SEED_fig_6666666_304727_peg_4774